Thiobacillus_denitrificans_ATCC_25259_SEED_model (yw595/SEED): Glycerol and Glycerol-3-phosphate Uptake and Utilization
Organism: Thiobacillus denitrificans ATCC 25259
4 reactions and 2 genes.

1. sn-Glycero-3-phosphoethanolamine glycerophosphohydrolase (rxn01073), EC 3.1.4.46
   H2O + Glycerophosphoethanolamine <=> Glycerol-3-phosphate + Aminoethanol  (cytosol)
   Genes: peg.2764

2. sn-Glycerol-3-phosphate:NADP+ 2-oxidoreductase (rxn00612), EC 1.1.1.94
   NADP + Glycerol-3-phosphate <=> NADPH + H+ + Glycerone-phosphate  (cytosol)
   Genes: peg.2477

3. sn-Glycerol-3-phosphate:NAD+ 2-oxidoreductase (rxn00611), EC 1.1.1.8
   NAD + Glycerol-3-phosphate <=> NADH + H+ + Glycerone-phosphate  (cytosol)
   Genes: peg.2477

4. sn-Glycero-3-phosphocholine glycerophosphohydrolase (rxn00758), EC 3.1.4.46
   H2O + Glycerophosphocholine <=> Glycerol-3-phosphate + Choline  (cytosol)
   Genes: peg.2764